PWY-8440 in an organism or community that the file does not name
Subsystem of MAGs_co_9042 (ParkinsonLab/ChickenGIT_modeling), a genome-scale metabolic model of an organism or community that the file does not name. It holds 4 reactions and 1 gene.

- NAD + 1,2-Ethanediol <-> H+ + NADH + Glycolaldehyde in the cytosol. 1,2-Ethanediol:NAD+ oxidoreductase (EC 1.1.1.77), encoded by MAGs_co_9042_fna4_63051_61906.
- NAD + 1,2-Propanediol <-> H+ + NADH + L-Lactaldehyde in the cytosol. Propane-1,2-diol:NAD+ oxidoreductase (EC 1.1.1.77), encoded by MAGs_co_9042_fna4_63051_61906.
- NAD + (2S)-propane-1,2-diol <-> H+ + NADH + L-Lactaldehyde in the cytosol. (S)-Propane-1,2-diol:NAD+ oxidoreductase (EC 1.1.1.77), encoded by MAGs_co_9042_fna4_63051_61906.
- NAD + (R)-1,2-Propanediol <-> H+ + NADH + D-Lactaldehyde in the cytosol. (R)-Propane-1,2-diol:NAD+ oxidoreductase (EC 1.1.1.77), encoded by MAGs_co_9042_fna4_63051_61906.